Organism: Morganella morganii subsp. morganii KT
Category: Metabolite Pathway / Metabolic
Propagated by homology from SMP0653536

## Summary
The metabolism of 1-Acyl-sn-glycero-3-phosphoethanolamine compounds represents a tightly coordinated sequence of biosynthetic and degradative processes that connect lipid metabolism with central carbon pathways such as glycolysis. The pathway typically begins with the formation of glycerol 3-phosphate, generated through the NADPH-dependent reduction of dihydroxyacetone phosphate (DHAP) by glycerol-3-phosphate dehydrogenase, linking the lipid pathway to glycolytic intermediates. This glycerol 3-phosphate then serves as a foundational scaffold for phospholipid biosynthesis. In the first acylation step, glycerol-3-phosphate acyltransferase transfers an acyl group from a corresponding acyl-CoA (such as lauroyl-, myristoyl-, or palmitoyl-CoA) to the sn-1 position, producing a lysophosphatidic acid (LysoPA) species. A second acyl chain, typically unsaturated, is added at the sn-2 position by 1-acylglycerol-3-phosphate O-acyltransferase, forming a fully acylated phosphatidic acid (PA). This PA is then activated by CDP-diglyceride synthetase using cytidine triphosphate (CTP) to yield CDP-diacylglycerol (CDP-DG), a key intermediate in the biosynthesis of phospholipids. Through the action of phosphatidylserine synthase, L-serine is incorporated to form phosphatidylserine (PS), which is subsequently decarboxylated by phosphatidylserine decarboxylase to produce phosphatidylethanolamine (PE). This PE can then undergo N-acylation of its ethanolamine headgroup, catalyzed by phospholipase A1, which transfers an additional acyl group (often saturated) from an acyl-CoA to form 1-Acyl-sn-glycero-3-phosphoethanolamine (N-acyl-PE). At this point, the N-acyl-PE molecule may function as a membrane-associated signaling or structural lipid. However, it can also be routed back into central metabolism. Glycerophosphoryl diester phosphodiesterase hydrolyzes the compound to yield 1-acyl-sn-glycerol 3-phosphate, ethanolamine, and a proton. The liberated ethanolamine is further catabolized by ethanolamine ammonia-lyase, which converts it into acetaldehyde and ammonia. Acetaldehyde is then oxidized by acetaldehyde dehydrogenase in the presence of NAD⁺ and Coenzyme A to form acetyl-CoA, a core metabolic intermediate that feeds directly into the TCA cycle or glycolysis via the acetyl-CoA.

Pathway: 2-Acyl-sn-glycero-3-phosphoglycerol (N-C16:0) metabolism (SMP0698719)